queuosine biosynthesis in an organism or community that the file does not name
Subsystem of bin_145 (David-Lee86/min-com-choc), a genome-scale metabolic model of an organism or community that the file does not name. It holds 4 reactions and 5 genes.

- preQ0 + 2 NADPH + 3 H+ => preQ1 + 2 NADP+ in the cytosol. queuine:NADP+ oxidoreductase, encoded by bin_145_contig1_70559_71347_+.
- a guanine34 in tRNA + preQ1 => a 7-aminomethyl-7-deazaguanosine34 in tRNA + guanine in the cytosol. Q-insertase, encoded by (bin_145_contig28_77107_77415_-) or (bin_145_contig28_76290_77090_-).
- S-adenosyl-L-methionine + a 7-aminomethyl-7-deazaguanosine34 in tRNA => an epoxyqueuosine34 in tRNA + adenine + L-methionine + H+ in the cytosol. S-adenosylmethionine:tRNA ribosyltransferase-isomerase, encoded by bin_145_contig28_77491_78561_-.
- an epoxyqueuosine34 in tRNA + a reduced two electron carrier => a queuosine34 in tRNA + an oxidized electron carrier + H2O in the cytosol. RXN-12104, encoded by bin_145_contig24_85478_86140_-.

Genes: bin_145_contig28_77491_78561_-, bin_145_contig28_77107_77415_-, bin_145_contig28_76290_77090_-, bin_145_contig24_85478_86140_-, bin_145_contig1_70559_71347_+